One subsystem of AGORA2 Moraxella catarrhalis O35E, a genome-scale metabolic model of Moraxella catarrhalis O35E, version 2.01: 4 reactions and 6 genes.
Reactions are grouped by the subsystem they have in other AGORA2 strains.

1. 2-dehydro-3-deoxy-6-phosphogalactonate aldolase, EC 4.1.2.21
   2-Dehydro-3-deoxy-D-galactonate 6-phosphate <=> Glyceraldehyde 3-phosphate + Pyruvate  (cytoplasm)
   Genes: EA1_RS04040 or folB

2. UTP-Glucose-1-Phosphate Uridylyltransferase, EC 2.7.7.9
   D-Glucose 1-phosphate + H+ + UTP <=> Diphosphate + UDPglucose  (cytoplasm)
   Genes: EA1_RS07915 or WP_013108248.1

3. UDPglucose 4-Epimerase, EC 5.1.3.2
   UDPglucose <=> UDP-D-galactose(2-)  (cytoplasm)
   Genes: EA1_RS07885

4. 1,4-Lactone hydroxyacylhydrolase
   1,4-Lactone + H2O <=> 4-Hydroxyacid + H+  (cytoplasm)
   Genes: WP_003673379.1

Subsystem: Galactose metabolism